One subsystem of m9-EX_glc_e7.44-controlContext_Model (extrevaro/e-merlin), a genome-scale metabolic model of Pseudomonas putida KT2440: 3 reactions and 5 genes.
The model file names no subsystems; reactions are grouped by the subsystem or pathway that their identifiers have in BiGG, VMH, KEGG or MetaCyc, so a group may be only a fragment of its pathway.

- H2O [cytosol] + 4 UDPglucose [cytosol] => Cellulose (n=4 repeating units) [periplasm] + 4 H+ [cytosol] + 4 UDP C9H11N2O12P2 [cytosol]. Cellulose synthase  UDP forming, encoded by PP_2635 and PP_2636 and PP_2638.
- Cellulose (n=4 repeating units) + H2O => 2 Cellobiose in the periplasm. Endo 1 4 D glucanase cellolose, encoded by PP_2637.
- Cellobiose + H2O => 2 D-Glucose in the periplasm. Beta glucosidase  periplasmic, encoded by PP_1403.

Subsystem: Cell Envelope Biosynthesis, Cellulose Metabolism